Cell Envelope Biosynthesis in Caulobacter crescentus CB15
Subsystem of EMBL GEMs Caulobacter crescentus CB15, a genome-scale metabolic model of Caulobacter crescentus CB15. It holds 117 reactions and 48 genes.
The model file names no subsystems; reactions are grouped by the subsystem or pathway that their identifiers have in BiGG, VMH, KEGG or MetaCyc, so a group may be only a fragment of its pathway.

- Acetoacetyl-ACP + H+ + NADPH ⇌ (3R)-3-Hydroxyacyl-[acyl-carrier protein] + NADP+ in the cytosol. 3-oxoacyl-[acyl-carrier-protein] reductase (n-C4:0) (EC 1.1.1.100), encoded by NP_420099.1 or NP_420485.1 or NP_420616.1 or NP_421140.1 or NP_421454.1 or NP_421870.1.
- (3R)-3-Hydroxyacyl-[acyl-carrier protein] → But-2-enoyl-[acyl-carrier protein] + H2O in the cytosol. 3-hydroxyacyl-[acyl-carrier-protein] dehydratase (n-C4:0) (EC 4.2.1.58), encoded by NP_420719.1 or NP_422514.1.
- But-2-enoyl-[acyl-carrier protein] + H+ + NADH → Butyryl-ACP (n-C4:0ACP) + NAD+ in the cytosol. Enoyl-[acyl-carrier-protein] reductase (NADH) (n-C4:0) (EC 2.3.1.-), encoded by NP_420381.1 or NP_422511.1.
- Butyryl-ACP (n-C4:0ACP) + H+ + Malonyl-[acyl-carrier protein] → 3-Oxohexanoyl-[acyl-carrier protein] + Acyl carrier protein + CO2 in the cytosol. 3-oxoacyl-[acyl-carrier-protein] synthase (n-C6:0) (EC 2.3.1.86), encoded by NP_420182.1 or NP_420255.1 or NP_420488.1 or NP_422513.1.
- 3-Oxohexanoyl-[acyl-carrier protein] + H+ + NADPH ⇌ (R)-3-Hydroxyhexanoyl-[acyl-carrier protein] + NADP+ in the cytosol. 3-oxoacyl-[acyl-carrier-protein] reductase (n-C6:0) (EC 2.3.1.86), encoded by NP_420099.1 or NP_420485.1 or NP_420616.1 or NP_421140.1 or NP_421454.1 or NP_421870.1.
- (R)-3-Hydroxyhexanoyl-[acyl-carrier protein] → H2O + Trans-Hex-2-enoyl-[acyl-carrier protein] in the cytosol. 3-hydroxyacyl-[acyl-carrier-protein] dehydratase (n-C6:0) (EC 4.2.1.59), encoded by NP_420719.1 or NP_422514.1.
- H+ + NADH + Trans-Hex-2-enoyl-[acyl-carrier protein] → Hexanoyl-ACP (n-C6:0ACP) + NAD+ in the cytosol. Enoyl-[acyl-carrier-protein] reductase (NADH) (n-C6:0) (EC 2.3.1.-), encoded by NP_420381.1 or NP_422511.1.
- H+ + Hexanoyl-ACP (n-C6:0ACP) + Malonyl-[acyl-carrier protein] → 3-Oxooctanoyl-[acyl-carrier protein] + Acyl carrier protein + CO2 in the cytosol. 3-oxoacyl-[acyl-carrier-protein] synthase (n-C8:0) (EC 2.3.1.86), encoded by NP_420182.1 or NP_420255.1 or NP_420488.1 or NP_422513.1.
- 3-Oxooctanoyl-[acyl-carrier protein] + H+ + NADPH ⇌ (R)-3-Hydroxyoctanoyl-[acyl-carrier protein] + NADP+ in the cytosol. 3-oxoacyl-[acyl-carrier-protein] reductase (n-C8:0) (EC 2.3.1.86), encoded by NP_420099.1 or NP_420485.1 or NP_420616.1 or NP_421140.1 or NP_421454.1 or NP_421870.1.
- (R)-3-Hydroxyoctanoyl-[acyl-carrier protein] → H2O + Trans-Oct-2-enoyl-[acyl-carrier protein] in the cytosol. 3-hydroxyacyl-[acyl-carrier-protein] dehydratase (n-C8:0) (EC 4.2.1.59), encoded by NP_420719.1 or NP_422514.1.
- H+ + NADH + Trans-Oct-2-enoyl-[acyl-carrier protein] → NAD+ + Octanoyl-ACP (n-C8:0ACP) in the cytosol. Enoyl-[acyl-carrier-protein] reductase (NADH) (n-C8:0) (EC 2.3.1.-), encoded by NP_420381.1 or NP_422511.1.
- H+ + Malonyl-[acyl-carrier protein] + Octanoyl-ACP (n-C8:0ACP) → 3-Oxodecanoyl-[acyl-carrier protein] + Acyl carrier protein + CO2 in the cytosol. 3-oxoacyl-[acyl-carrier-protein] synthase (n-C10:0) (EC 2.3.1.86), encoded by NP_420182.1 or NP_420255.1 or NP_420488.1 or NP_422513.1.
- 3-Oxodecanoyl-[acyl-carrier protein] + H+ + NADPH ⇌ (R)-3-Hydroxydecanoyl-[acyl-carrier protein] + NADP+ in the cytosol. 3-oxoacyl-[acyl-carrier-protein] reductase (n-C10:0) (EC 2.3.1.86), encoded by NP_420099.1 or NP_420485.1 or NP_420616.1 or NP_421140.1 or NP_421454.1 or NP_421870.1.
- (R)-3-Hydroxydecanoyl-[acyl-carrier protein] → H2O + Trans-Dec-2-enoyl-[acyl-carrier protein] in the cytosol. 3-hydroxyacyl-[acyl-carrier-protein] dehydratase (n-C10:0) (EC 4.2.1.59), encoded by NP_420719.1 or NP_422514.1.
- H+ + NADH + Trans-Dec-2-enoyl-[acyl-carrier protein] → Decanoyl-ACP (n-C10:0ACP) + NAD+ in the cytosol. Enoyl-[acyl-carrier-protein] reductase (NADH) (n-C10:0) (EC 2.3.1.-), encoded by NP_420381.1 or NP_422511.1.
- Decanoyl-ACP (n-C10:0ACP) + H+ + Malonyl-[acyl-carrier protein] → 3-Oxododecanoyl-[acyl-carrier protein] + Acyl carrier protein + CO2 in the cytosol. 3-oxoacyl-[acyl-carrier-protein] synthase (n-C12:0) (EC 2.3.1.86), encoded by NP_420182.1 or NP_420255.1 or NP_420488.1 or NP_422513.1.
- 3-Oxododecanoyl-[acyl-carrier protein] + H+ + NADPH ⇌ (R)-3-Hydroxydodecanoyl-[acyl-carrier protein] + NADP+ in the cytosol. 3-oxoacyl-[acyl-carrier-protein] reductase (n-C12:0) (EC 2.3.1.86), encoded by NP_420099.1 or NP_420485.1 or NP_420616.1 or NP_421140.1 or NP_421454.1 or NP_421870.1.
- (R)-3-Hydroxydodecanoyl-[acyl-carrier protein] → H2O + Trans-Dodec-2-enoyl-[acyl-carrier protein] in the cytosol. 3-hydroxyacyl-[acyl-carrier-protein] dehydratase (n-C12:0) (EC 4.2.1.59), encoded by NP_420719.1 or NP_422514.1.
- H+ + NADH + Trans-Dodec-2-enoyl-[acyl-carrier protein] → Dodecanoyl-ACP (n-C12:0ACP) + NAD+ in the cytosol. Enoyl-[acyl-carrier-protein] reductase (NADH) (n-C12:0) (EC 2.3.1.-), encoded by NP_420381.1 or NP_422511.1.
- Dodecanoyl-ACP (n-C12:0ACP) + H+ + Malonyl-[acyl-carrier protein] → 3-Oxotetradecanoyl-[acyl-carrier protein] + Acyl carrier protein + CO2 in the cytosol. 3-oxoacyl-[acyl-carrier-protein] synthase (n-C14:0) (EC 2.3.1.86), encoded by NP_420182.1 or NP_420255.1 or NP_420488.1 or NP_422513.1.
- 3-Oxotetradecanoyl-[acyl-carrier protein] + H+ + NADPH ⇌ (R)-3-Hydroxytetradecanoyl-[acyl-carrier protein] + NADP+ in the cytosol. 3-oxoacyl-[acyl-carrier-protein] reductase (n-C14:0) (EC 2.3.1.86), encoded by NP_420099.1 or NP_420485.1 or NP_420616.1 or NP_421140.1 or NP_421454.1 or NP_421870.1.
- (R)-3-Hydroxytetradecanoyl-[acyl-carrier protein] → H2O + Trans-Tetradec-2-enoyl-[acyl-carrier protein] in the cytosol. 3-hydroxyacyl-[acyl-carrier-protein] dehydratase (n-C14:0) (EC 4.2.1.59), encoded by NP_420719.1 or NP_422514.1.
- H+ + NADH + Trans-Tetradec-2-enoyl-[acyl-carrier protein] → Myristoyl-ACP (n-C14:0ACP) + NAD+ in the cytosol. Enoyl-[acyl-carrier-protein] reductase (NADH) (n-C14:0) (EC 2.3.1.-), encoded by NP_420381.1 or NP_422511.1.
- H+ + Malonyl-[acyl-carrier protein] + Myristoyl-ACP (n-C14:0ACP) → 3-Oxohexadecanoyl-[acyl-carrier protein] + Acyl carrier protein + CO2 in the cytosol. 3-oxoacyl-[acyl-carrier-protein] synthase (n-C16:0) (EC 2.3.1.86), encoded by NP_420182.1 or NP_420255.1 or NP_420488.1 or NP_422513.1.
- 3-Oxohexadecanoyl-[acyl-carrier protein] + H+ + NADPH ⇌ R-3-hydroxypalmitoyl-[acyl-carrier protein] + NADP+ in the cytosol. 3-oxoacyl-[acyl-carrier-protein] reductase (n-C16:0) (EC 2.3.1.86), encoded by NP_420099.1 or NP_420485.1 or NP_420616.1 or NP_421140.1 or NP_421454.1 or NP_421870.1.
- R-3-hydroxypalmitoyl-[acyl-carrier protein] → H2O + Trans-Hexadec-2-enoyl-[acyl-carrier protein] in the cytosol. 3-hydroxyacyl-[acyl-carrier-protein] dehydratase (n-C16:0) (EC 4.2.1.59), encoded by NP_420719.1 or NP_422514.1.
- H+ + NADH + Trans-Hexadec-2-enoyl-[acyl-carrier protein] → NAD+ + Palmitoyl-ACP (n-C16:0ACP) in the cytosol. Enoyl-[acyl-carrier-protein] reductase (NADH) (n-C16:0) (EC 1.3.1.9), encoded by NP_420381.1 or NP_422511.1.
- H+ + Malonyl-[acyl-carrier protein] + Palmitoyl-ACP (n-C16:0ACP) → 3-Oxooctadecanoyl-[acyl-carrier protein] + Acyl carrier protein + CO2 in the cytosol. 3-oxoacyl-[acyl-carrier-protein] synthase (n-C18:0) (EC 2.3.1.41), encoded by NP_420182.1 or NP_420255.1 or NP_420488.1 or NP_422513.1.
- 3-Oxooctadecanoyl-[acyl-carrier protein] + H+ + NADPH ⇌ (R)-3-Hydroxyoctadecanoyl-[acyl-carrier protein] + NADP+ in the cytosol. 3-oxoacyl-[acyl-carrier-protein] reductase (n-C18:0) (EC 1.1.1.100), encoded by NP_420099.1 or NP_420485.1 or NP_420616.1 or NP_421140.1 or NP_421454.1 or NP_421870.1.
- (R)-3-Hydroxyoctadecanoyl-[acyl-carrier protein] → H2O + Trans-octadec-2-enoyl-[acyl-carrier protein] in the cytosol. 3-hydroxyacyl-[acyl-carrier-protein] dehydratase (n-C18:0) (EC 4.2.1.61), encoded by NP_420719.1 or NP_422514.1.
- H+ + NADH + Trans-octadec-2-enoyl-[acyl-carrier protein] → NAD+ + Octadecanoyl-ACP (n-C18:0ACP) in the cytosol. Enoyl-[acyl-carrier-protein] reductase (NADH) (n-C18:0) (EC 1.3.1.9), encoded by NP_420381.1 or NP_422511.1.
- H+ + NADPH + Trans-octadec-2-enoyl-[acyl-carrier protein] → NADP+ + Octadecanoyl-ACP (n-C18:0ACP) in the cytosol. Enoyl-[acyl-carrier-protein] reductase (NADPH) (n-C18:0) (EC 1.3.1.10), encoded by NP_422511.1.
- Acyl carrier protein + ATP + Tetradecanoate (n-C14:0) → AMP + Myristoyl-ACP (n-C14:0ACP) + Diphosphate in the cytosol. Acyl-[acyl-carrier-protein] synthetase (n-C14:0) (EC 6.2.1.20), encoded by NP_420541.1 or (NP_420487.1 and NP_420541.1).
- Acyl carrier protein + ATP + Tetradecenoate (n-C14:1) → AMP + Diphosphate + Cis-tetradec-7-enoyl-[acyl-carrier protein] (n-C14:1) in the cytosol. Acyl-[acyl-carrier-protein] synthetase  (n-C14:1) (EC 6.2.1.20), encoded by NP_420541.1 or (NP_420487.1 and NP_420541.1).
- H+ + Malonyl-[acyl-carrier protein] + Cis-tetradec-7-enoyl-[acyl-carrier protein] (n-C14:1) → 3-oxo-cis-palm-9-eoyl-[acyl-carrier protein] + Acyl carrier protein + CO2 in the cytosol. 3-oxoacyl-[acyl-carrier-protein] synthase (n-C16:1) (EC 2.3.1.41), encoded by NP_420182.1 or NP_420255.1 or NP_420488.1 or NP_422513.1.
- 3-oxo-cis-palm-9-eoyl-[acyl-carrier protein] + H+ + NADPH → (R)-3-hydroxy-cis-palm-9-eoyl-[acyl-carrier protein] + NADP+ in the cytosol. 3-oxoacyl-[acyl-carrier-protein] reductase (n-C16:1) (EC 1.1.1.100), encoded by NP_420099.1 or NP_420485.1 or NP_420616.1 or NP_421140.1 or NP_421454.1 or NP_421870.1.
- (R)-3-hydroxy-cis-palm-9-eoyl-[acyl-carrier protein] → H2O + Trans-3-cis-9-palmitoleoyl-[acyl-carrier protein] in the cytosol. 3-hydroxyacyl-[acyl-carrier-protein] dehydratase (n-C16:1) (EC 4.2.1.61), encoded by NP_420719.1 or NP_422514.1.
- H+ + NADH + Trans-3-cis-9-palmitoleoyl-[acyl-carrier protein] → Cis-hexadec-9-enoyl-[acyl-carrier protein] (n-C16:1) + NAD+ in the cytosol. Enoyl-[acyl-carrier-protein] reductase (NADH) (n-C16:1) (EC 1.3.1.9), encoded by NP_420381.1 or NP_422511.1.
- H+ + Cis-hexadec-9-enoyl-[acyl-carrier protein] (n-C16:1) + Malonyl-[acyl-carrier protein] → 3-oxo-cis-vacc-11-enoyl-[acyl-carrier protein] + Acyl carrier protein + CO2 in the cytosol. 3-oxoacyl-[acyl-carrier-protein] synthase (n-C18:1) (EC 2.3.1.179), encoded by NP_420182.1 or NP_420255.1 or NP_420488.1 or NP_422513.1.
- 3-oxo-cis-vacc-11-enoyl-[acyl-carrier protein] + H+ + NADPH → (R)-3-hydroxy-cis-vacc-11-enoyl-[acyl-carrier protein] + NADP+ in the cytosol. 3-oxoacyl-[acyl-carrier-protein] reductase (n-C18:1) (EC 1.1.1.100), encoded by NP_420099.1 or NP_420485.1 or NP_420616.1 or NP_421140.1 or NP_421454.1 or NP_421870.1.
- (R)-3-hydroxy-cis-vacc-11-enoyl-[acyl-carrier protein] → H2O + Trans-3-cis-11-vacceoyl-[acyl-carrier protein] in the cytosol. 3-hydroxyacyl-[acyl-carrier-protein] dehydratase (n-C18:1) (EC 4.2.1.61), encoded by NP_420719.1 or NP_422514.1.
- H+ + NADH + Trans-3-cis-11-vacceoyl-[acyl-carrier protein] → NAD+ + Cis-octadec-11-enoyl-[acyl-carrier protein] (n-C18:1) in the cytosol. Enoyl-[acyl-carrier-protein] reductase (NADH) (n-C18:1) (EC 1.3.1.9), encoded by NP_420381.1 or NP_422511.1.
- H+ + NADPH + Trans-3-cis-11-vacceoyl-[acyl-carrier protein] → NADP+ + Cis-octadec-11-enoyl-[acyl-carrier protein] (n-C18:1) in the cytosol. Enoyl-[acyl-carrier-protein] reductase (NADPH) (n-C18:1) (EC 1.3.1.10), encoded by NP_422511.1.
- Acyl carrier protein + ATP + Hexadecanoate (n-C16:0) → AMP + Palmitoyl-ACP (n-C16:0ACP) + Diphosphate in the cytosol. Acyl-[acyl-carrier-protein] synthetase  (n-C16:0) (EC 6.2.1.20), encoded by NP_420541.1 or (NP_420487.1 and NP_420541.1).
- Acyl carrier protein + ATP + Hexadecenoate (n-C16:1) → AMP + Cis-hexadec-9-enoyl-[acyl-carrier protein] (n-C16:1) + Diphosphate in the cytosol. Acyl-[acyl-carrier-protein] synthetase  (n-C16:1), encoded by NP_420541.1 or (NP_420487.1 and NP_420541.1).
- Acyl carrier protein + ATP + Octadecenoate (n-C18:1) → AMP + Cis-octadec-11-enoyl-[acyl-carrier protein] (n-C18:1) + Diphosphate in the cytosol. Acyl-[acyl-carrier-protein] synthetase  (n-C18:1), encoded by NP_420541.1 or (NP_420487.1 and NP_420541.1).
- Acyl carrier protein + ATP + Octadecanoate (n-C18:0) → AMP + Octadecanoyl-ACP (n-C18:0ACP) + Diphosphate in the cytosol. Acyl-[acyl-carrier-protein] synthetase  (n-C18:0) (EC 6.2.1.20), encoded by NP_420487.1 and NP_420541.1.
- Acyl carrier protein + ATP + Dodecanoate (n-C12:0) → AMP + Dodecanoyl-ACP (n-C12:0ACP) + Diphosphate in the cytosol. Acyl-[acyl-carrier-protein] synthetase  (n-C12:0) (EC 6.2.1.), encoded by NP_420487.1 and NP_420541.1.
- Acyl carrier protein + ATP + Decanoate (n-C10:0) → AMP + Decanoyl-ACP (n-C10:0ACP) + Diphosphate in the cytosol. Acyl-[acyl-carrier-protein] synthetase  (n-C10:0) (EC 6.2.1.20), encoded by NP_420487.1 and NP_420541.1.
- Acyl carrier protein + ATP + Octanoate (n-C8:0) → AMP + Octanoyl-ACP (n-C8:0ACP) + Diphosphate in the cytosol. Acyl-[acyl-carrier-protein] synthetase  (n-C8:0) (EC 6.2.1.), encoded by NP_420487.1 and NP_420541.1.
- H+ + NADPH + Trans-3-cis-9-palmitoleoyl-[acyl-carrier protein] → Cis-hexadec-9-enoyl-[acyl-carrier protein] (n-C16:1) + NADP+ in the cytosol. Enoyl-[acyl-carrier-protein] reductase (NADPH) (n-C16:1) (EC 1.3.1.10), encoded by NP_422511.1.
- H+ + NADPH + Trans-Hexadec-2-enoyl-[acyl-carrier protein] → NADP+ + Palmitoyl-ACP (n-C16:0ACP) in the cytosol. Enoyl-[acyl-carrier-protein] reductase (NADPH) (n-C16:0) (EC 1.3.1.10), encoded by NP_422511.1.
- H+ + NADPH + Trans-Tetradec-2-enoyl-[acyl-carrier protein] → Myristoyl-ACP (n-C14:0ACP) + NADP+ in the cytosol. Enoyl-[acyl-carrier-protein] reductase (NADPH) (n-C14:0) (EC 2.3.1.86), encoded by NP_422511.1.
- H+ + NADPH + Trans-Dodec-2-enoyl-[acyl-carrier protein] → Dodecanoyl-ACP (n-C12:0ACP) + NADP+ in the cytosol. Enoyl-[acyl-carrier-protein] reductase (NADPH) (n-C12:0) (EC 2.3.1.86), encoded by NP_422511.1.
- H+ + NADPH + Trans-Dec-2-enoyl-[acyl-carrier protein] → Decanoyl-ACP (n-C10:0ACP) + NADP+ in the cytosol. Enoyl-[acyl-carrier-protein] reductase (NADPH) (n-C10:0) (EC 2.3.1.86), encoded by NP_422511.1.
- Trans-Dec-2-enoyl-[acyl-carrier protein] ⇌ Cis-dec-3-enoyl-[acyl-carrier protein] (n-C10:1) in the cytosol. Trans-2-decenoyl-ACP isomerase, encoded by NP_420719.1 or NP_422514.1.
- Cis-dec-3-enoyl-[acyl-carrier protein] (n-C10:1) + H+ + Malonyl-[acyl-carrier protein] → 3-oxo-cis-dodec-5-enoyl-[acyl-carrier protein] + Acyl carrier protein + CO2 in the cytosol. 3-oxoacyl-[acyl-carrier-protein] synthase (n-C12:1) (EC 2.3.1.41), encoded by NP_420182.1 or NP_420255.1 or NP_420488.1 or NP_422513.1.
- 3-oxo-cis-dodec-5-enoyl-[acyl-carrier protein] + H+ + NADPH → (R)-3-hydroxy-cis-dodec-5-enoyl-[acyl-carrier protein] + NADP+ in the cytosol. 3-oxoacyl-[acyl-carrier-protein] reductase (n-C12:1) (EC 1.1.1.100), encoded by NP_420099.1 or NP_420485.1 or NP_420616.1 or NP_421140.1 or NP_421454.1 or NP_421870.1.
- (R)-3-hydroxy-cis-dodec-5-enoyl-[acyl-carrier protein] → H2O + Trans-3-cis-5-dodecenoyl-[acyl-carrier protein] in the cytosol. 3-hydroxyacyl-[acyl-carrier-protein] dehydratase (n-C12:1) (EC 4.2.1.61), encoded by NP_420719.1 or NP_422514.1.
- H+ + NADH + Trans-3-cis-5-dodecenoyl-[acyl-carrier protein] → Cis-dodec-5-enoyl-[acyl-carrier protein] (n-C12:1) + NAD+ in the cytosol. Enoyl-[acyl-carrier-protein] reductase (NADH) (n-C12:1) (EC 1.3.1.9), encoded by NP_420381.1 or NP_422511.1.
- Cis-dodec-5-enoyl-[acyl-carrier protein] (n-C12:1) + H+ + Malonyl-[acyl-carrier protein] → 3-oxo-cis-myristol-7-eoyl-[acyl-carrier protein] + Acyl carrier protein + CO2 in the cytosol. 3-oxoacyl-[acyl-carrier-protein] synthase (n-C14:1) (EC 2.3.1.41), encoded by NP_420182.1 or NP_420255.1 or NP_420488.1 or NP_422513.1.
- 3-oxo-cis-myristol-7-eoyl-[acyl-carrier protein] + H+ + NADPH → (R)-3-hydroxy-cis-myristol-7-eoyl-[acyl-carrier protein] + NADP+ in the cytosol. 3-oxoacyl-[acyl-carrier-protein] reductase (n-C14:1) (EC 1.1.1.100), encoded by NP_420099.1 or NP_420485.1 or NP_420616.1 or NP_421140.1 or NP_421454.1 or NP_421870.1.
- (R)-3-hydroxy-cis-myristol-7-eoyl-[acyl-carrier protein] → H2O + Trans-3-cis-7-myristoleoyl-[acyl-carrier protein] in the cytosol. 3-hydroxyacyl-[acyl-carrier-protein] dehydratase (n-C14:1) (EC 4.2.1.61), encoded by NP_420719.1 or NP_422514.1.
- H+ + NADH + Trans-3-cis-7-myristoleoyl-[acyl-carrier protein] → NAD+ + Cis-tetradec-7-enoyl-[acyl-carrier protein] (n-C14:1) in the cytosol. Enoyl-[acyl-carrier-protein] reductase (NADH) (n-C14:1) (EC 1.3.1.9), encoded by NP_420381.1 or NP_422511.1.
- H+ + NADPH + Trans-3-cis-7-myristoleoyl-[acyl-carrier protein] → NADP+ + Cis-tetradec-7-enoyl-[acyl-carrier protein] (n-C14:1) in the cytosol. Enoyl-[acyl-carrier-protein] reductase (NADPH) (n-C14:1) (EC 1.3.1.10), encoded by NP_422511.1.
- H+ + NADPH + Trans-3-cis-5-dodecenoyl-[acyl-carrier protein] → Cis-dodec-5-enoyl-[acyl-carrier protein] (n-C12:1) + NADP+ in the cytosol. Enoyl-[acyl-carrier-protein] reductase (NADPH) (n-C12:1) (EC 1.3.1.10), encoded by NP_422511.1.
- H+ + NADPH + Trans-Oct-2-enoyl-[acyl-carrier protein] → NADP+ + Octanoyl-ACP (n-C8:0ACP) in the cytosol. Enoyl-[acyl-carrier-protein] reductase (NADPH) (n-C8:0) (EC 2.3.1.86), encoded by NP_422511.1.
- H+ + NADPH + Trans-Hex-2-enoyl-[acyl-carrier protein] → Hexanoyl-ACP (n-C6:0ACP) + NADP+ in the cytosol. Enoyl-[acyl-carrier-protein] reductase (NADPH) (n-C6:0) (EC 2.3.1.86), encoded by NP_422511.1.
- But-2-enoyl-[acyl-carrier protein] + H+ + NADPH → Butyryl-ACP (n-C4:0ACP) + NADP+ in the cytosol. Enoyl-[acyl-carrier-protein] reductase (NADPH) (n-C4:0) (EC 2.3.1.86), encoded by NP_422511.1.
- 2 D-Alanine + ATP ⇌ ADP + D-Alanyl-D-alanine + H+ + Phosphate in the cytosol. D-alanine-D-alanine ligase (reversible) (EC 6.3.2.4), encoded by NP_421346.1.
- D-Alanyl-D-alanine + ATP + UDP-N-acetylmuramoyl-L-alanyl-D-gamma-glutamyl-meso-2,6-diaminopimelate → ADP + H+ + Phosphate + UDP-N-acetylmuramoyl-L-alanyl-D-glutamyl-meso-2,6-diaminopimeloyl-D-alanyl-D-alanine in the cytosol. UDP-N-acetylmuramoyl-L-alanyl-D-glutamyl-meso-2,6-diaminopimeloyl-D-alanyl-D-alanine synthetase (EC 6.3.2.10), encoded by NP_421360.1.
- Undecaprenyl phosphate + UDP-N-acetylmuramoyl-L-alanyl-D-glutamyl-meso-2,6-diaminopimeloyl-D-alanyl-D-alanine → Undecaprenyl-diphospho-N-acetylmuramoyl-L-alanyl-D-glutamyl-meso-2,6-diaminopimeloyl-D-alanyl-D-alanine + UMP in the cytosol. Phospho-N-acetylmuramoyl-pentapeptide-transferase (meso-2,6-diaminopimelate) (EC 2.7.8.13), no gene assigned.
- UDP-N-acetyl-D-glucosamine + Undecaprenyl-diphospho-N-acetylmuramoyl-L-alanyl-D-glutamyl-meso-2,6-diaminopimeloyl-D-alanyl-D-alanine → H+ + Undecaprenyl-diphospho-N-acetylmuramoyl-(N-acetylglucosamine)-L-ala-D-glu-meso-2,6-diaminopimeloyl-D-ala-D-ala + UDP in the cytosol. UDP-N-acetylglucosamine-N-acetylmuramyl-(pentapeptide)pyrophosphoryl-undecaprenol N-acetylglucosamine transferase (EC 2.4.1.227), encoded by NP_421354.1.
- Ethanolamine → Acetaldehyde + Ammonium in the cytosol. Ethanolamine ammonia-lyase (EC 4.3.1.7), no gene assigned.
- ATP [cytosol] + CoA [cytosol] + Decanoate (n-C10:0) [periplasm] + H+ [periplasm] → AMP [cytosol] + Decanoyl-CoA (n-C10:0CoA) [cytosol] + H+ [cytosol] + Diphosphate [cytosol]. Fatty-acid-CoA ligase (decanoate transport via vectoral Co-A coupling), encoded by NP_419011.1 or NP_419782.1.
- Decanoyl-CoA (n-C10:0CoA) + H2O → CoA + Decanoate (n-C10:0) + H+ in the cytosol. Fatty-acid-CoA thioesterase (decanoate) (EC 3.1.2.2), encoded by NP_422443.1.
- ATP [cytosol] + CoA [cytosol] + Dodecanoate (n-C12:0) [periplasm] + H+ [periplasm] → AMP [cytosol] + Dodecanoyl-CoA (n-C12:0CoA) [cytosol] + H+ [cytosol] + Diphosphate [cytosol]. Fatty-acid-CoA ligase (dodecanoate transport via vectoral Co-A coupling), encoded by NP_419011.1 or NP_419782.1.
- Dodecanoyl-CoA (n-C12:0CoA) + H2O → CoA + Dodecanoate (n-C12:0) + H+ in the cytosol. Fatty-acid-CoA thioesterase (dodecanoate) (EC 3.1.2.2), encoded by NP_422443.1.
- ATP [cytosol] + CoA [cytosol] + H+ [periplasm] + Tetradecanoate (n-C14:0) [periplasm] → AMP [cytosol] + H+ [cytosol] + Diphosphate [cytosol] + Tetradecanoyl-CoA (n-C14:0CoA) [cytosol]. Fatty-acid-CoA ligase (tetradecanoate transport via vectoral Co-A coupling), encoded by NP_419011.1 or NP_419782.1.
- H2O + Tetradecanoyl-CoA (n-C14:0CoA) → CoA + H+ + Tetradecanoate (n-C14:0) in the cytosol. Fatty-acid-CoA thioesterase (tetradecanoate) (EC 3.1.2.2), encoded by NP_419009.1 or NP_422443.1.
- ATP [cytosol] + CoA [cytosol] + H+ [periplasm] + Tetradecenoate (n-C14:1) [periplasm] → AMP [cytosol] + H+ [cytosol] + Diphosphate [cytosol] + Tetradecenoyl-CoA (n-C14:1CoA) [cytosol]. Fatty-acid-CoA ligase (tetradecenoate transport via vectoral Co-A coupling), encoded by NP_419011.1 or NP_419782.1.
- H2O + Tetradecenoyl-CoA (n-C14:1CoA) → CoA + H+ + Tetradecenoate (n-C14:1) in the cytosol. Fatty-acid-CoA thioesterase (tetradecenoate), encoded by NP_422443.1.
- ATP [cytosol] + CoA [cytosol] + H+ [periplasm] + Hexadecanoate (n-C16:0) [periplasm] → AMP [cytosol] + H+ [cytosol] + Palmitoyl-CoA (n-C16:0CoA) [cytosol] + Diphosphate [cytosol]. Fatty-acid-CoA ligase (hexadecanoate transport via vectoral Co-A coupling), encoded by NP_419011.1 or NP_419782.1.
- H2O + Palmitoyl-CoA (n-C16:0CoA) → CoA + H+ + Hexadecanoate (n-C16:0) in the cytosol. Fatty-acid-CoA thioesterase (hexadecanoate) (EC 3.1.2.22), encoded by NP_419009.1 or NP_422443.1.
- ATP [cytosol] + CoA [cytosol] + H+ [periplasm] + Hexadecenoate (n-C16:1) [periplasm] → AMP [cytosol] + H+ [cytosol] + Hexadecenoyl-CoA (n-C16:1CoA) [cytosol] + Diphosphate [cytosol]. Fatty-acid-CoA ligase (hexadecenoate transport via vectoral Co-A coupling), encoded by NP_419011.1 or NP_419782.1.
- H2O + Hexadecenoyl-CoA (n-C16:1CoA) → CoA + H+ + Hexadecenoate (n-C16:1) in the cytosol. Fatty-acid-CoA thioesterase (hexadecenoate), encoded by NP_419009.1 or NP_422443.1.
- ATP [cytosol] + CoA [cytosol] + H+ [periplasm] + Octadecanoate (n-C18:0) [periplasm] → AMP [cytosol] + H+ [cytosol] + Diphosphate [cytosol] + Stearoyl-CoA (n-C18:0CoA) [cytosol]. Fatty-acid-CoA ligase (octadecanoate transport via vectoral Co-A coupling), encoded by NP_419011.1 or NP_419782.1.
- H2O + Stearoyl-CoA (n-C18:0CoA) → CoA + H+ + Octadecanoate (n-C18:0) in the cytosol. Fatty-acid-CoA thioesterase (octadecanoate) (EC 3.1.2.2), encoded by NP_422443.1.
- ATP [cytosol] + CoA [cytosol] + H+ [periplasm] + Octadecenoate (n-C18:1) [periplasm] → AMP [cytosol] + H+ [cytosol] + Octadecenoyl-CoA (n-C18:1CoA) [cytosol] + Diphosphate [cytosol]. Fatty-acid-CoA ligase (octadecenoate transport via vectoral Co-A coupling), encoded by NP_419011.1 or NP_419782.1.
- H2O + Octadecenoyl-CoA (n-C18:1CoA) → CoA + H+ + Octadecenoate (n-C18:1) in the cytosol. Fatty-acid-CoA thioesterase (octadecenoate), encoded by NP_422443.1.
- ATP [cytosol] + CoA [cytosol] + H+ [periplasm] + Hexanoate (n-C6:0) [periplasm] → AMP [cytosol] + H+ [cytosol] + Hexanoyl-CoA (n-C6:0CoA) [cytosol] + Diphosphate [cytosol]. Fatty-acid-CoA ligase (hexanoate transport via vectoral Co-A coupling), encoded by NP_419011.1 or NP_419782.1.
- H2O + Hexanoyl-CoA (n-C6:0CoA) → CoA + H+ + Hexanoate (n-C6:0) in the cytosol. Fatty-acid-CoA thioesterase (hexanoate), encoded by NP_422443.1.
- ATP [cytosol] + CoA [cytosol] + H+ [periplasm] + Octanoate (n-C8:0) [periplasm] → AMP [cytosol] + H+ [cytosol] + Octanoyl-CoA (n-C8:0CoA) [cytosol] + Diphosphate [cytosol]. Fatty-acid-CoA ligase (octanoate transport via vectoral Co-A coupling), encoded by NP_419011.1 or NP_419782.1.
- H2O + Octanoyl-CoA (n-C8:0CoA) → CoA + H+ + Octanoate (n-C8:0) in the cytosol. Fatty-acid-CoA thioesterase (octanoate), encoded by NP_422443.1.
- Acetyl-CoA + D-Glucosamine 1-phosphate → N-Acetyl-D-glucosamine 1-phosphate + CoA + H+ in the cytosol. Glucosamine-1-phosphate N-acetyltransferase (EC 2.3.1.157), encoded by NP_419968.1 or NP_421107.1 or NP_422330.1.
- N-Acetyl-D-glucosamine 1-phosphate + H+ + UTP → Diphosphate + UDP-N-acetyl-D-glucosamine in the cytosol. UDP-N-acetylglucosamine diphosphorylase (EC 2.7.7.23), encoded by NP_419968.1 or NP_421107.1 or NP_422330.1.
- Phosphoenolpyruvate + UDP-N-acetyl-D-glucosamine → Phosphate + UDP-N-acetyl-3-O-(1-carboxyvinyl)-D-glucosamine in the cytosol. UDP-N-acetylglucosamine 1-carboxyvinyltransferase (EC 2.5.1.7), encoded by NP_421153.1.
- H+ + NADPH + UDP-N-acetyl-3-O-(1-carboxyvinyl)-D-glucosamine → NADP+ + UDP-N-acetylmuramate in the cytosol. UDP-N-acetylenolpyruvoylglucosamine reductase (EC 1.3.1.98), encoded by NP_421348.1.
- L-Alanine + ATP + UDP-N-acetylmuramate → ADP + H+ + Phosphate + UDP-N-acetylmuramoyl-L-alanine in the cytosol. UDP-N-acetylmuramoyl-L-alanine synthetase (EC 6.3.2.8), encoded by NP_421349.1.
- ATP + D-Glutamate + UDP-N-acetylmuramoyl-L-alanine → ADP + H+ + Phosphate + UDP-N-acetylmuramoyl-L-alanyl-D-glutamate in the cytosol. UDP-N-acetylmuramoyl-L-alanyl-D-glutamate synthetase (EC 6.3.2.9), encoded by NP_421359.1.
- Meso-2,6-Diaminoheptanedioate + ATP + UDP-N-acetylmuramoyl-L-alanyl-D-glutamate → ADP + H+ + Phosphate + UDP-N-acetylmuramoyl-L-alanyl-D-gamma-glutamyl-meso-2,6-diaminopimelate in the cytosol. UDP-N-acetylmuramoyl-L-alanyl-D-glutamyl-meso-2,6-diaminopimelate synthetase (EC 6.3.2.13), encoded by NP_421361.1.
- D-Glucose 1-phosphate + H+ + UTP → Diphosphate + UDPglucose in the cytosol. UTP-glucose-1-phosphate uridylyltransferase (irreversible) (EC 2.7.7.9), encoded by NP_422431.1.
- H2O + 2 NAD+ + UDPglucose → 3 H+ + 2 NADH + UDP-D-glucuronate in the cytosol. UDPglucose 6-dehydrogenase (EC 1.1.1.22), encoded by NP_421182.1.
- D-Fructose 6-phosphate + L-Glutamine → D-Glucosamine 6-phosphate + L-Glutamate in the cytosol. Glutamine-fructose-6-phosphate transaminase (EC 2.6.1.16), encoded by NP_418937.1 or NP_419263.1 or NP_419354.1.
- D-Glucosamine 1-phosphate ⇌ D-Glucosamine 6-phosphate in the cytosol. Phosphoglucosamine mutase (EC 5.4.2.10), encoded by NP_418936.1.
- D-Glutamate ⇌ L-Glutamate in the cytosol. Glutamate racemase (EC 5.1.1.3), encoded by NP_422497.1.
- H2O + Two disacharide linked murein units, pentapeptide crosslinked tetrapeptide (A2pm->D-ala) (middle of chain) → D-Alanine + Two disacharide linked murein units, tetrapeptide corsslinked tetrapeptide (A2pm->D-ala) (middle of chain) in the extracellular space. Murein D,D-carboxypeptidase (murein5px4p) (periplasm) (EC 3.4.16.4), encoded by NP_420964.1.
- H2O + Three disacharide linked murein units (pentapeptide crosslinked tetrapeptide (A2pm->D-ala) tetrapeptide corsslinked tetrapeptide (A2pm->D-ala)) (middle of chain) → D-Alanine + Three disacharide linked murein units (tetrapeptide crosslinked tetrapeptide (A2pm->D-ala) & tetrapeptide corsslinked tetrapeptide (A2pm->D-ala)) (middle of chain) in the extracellular space. Murein D,D-carboxypeptidase (murein5px4px4p) (periplasm) (EC 3.4.16.4), encoded by NP_420964.1.
- H2O + Two linked disacharide pentapeptide murein units (uncrosslinked, middle of chain) → D-Alanine + Two linked disacharide pentapeptide and tetrapeptide murein units (uncrosslinked, middle of chain) in the extracellular space. Murein D,D-carboxypeptidase (murein5p5p) (periplasm) (EC 3.4.16.4), encoded by NP_420964.1.
- H2O + Two linked disacharide pentapeptide and tetrapeptide murein units (uncrosslinked, middle of chain) → D-Alanine + Two linked disacharide tetrapeptide murein units (uncrosslinked, middle of chain) in the extracellular space. Murein D,D-carboxypeptidase (murein5p4p) (periplasm) (EC 3.4.16.4), encoded by NP_420964.1.
- H2O + Two linked disacharide pentapeptide and tripeptide murein units (uncrosslinked, middle of chain) → D-Alanine + Two linked disacharide tetrapeptide and tripeptide murein units (uncrosslinked, middle of chain) in the extracellular space. Murein D,D-carboxypeptidase (murein5p3p) (periplasm) (EC 3.4.16.4), encoded by NP_420964.1.
- H2O + 1D-myo-Inositol 1-phosphate → Myo-Inositol + Phosphate in the cytosol. Myo-inositol 1-phosphatase (EC 3.1.3.25), encoded by NP_419127.1 or NP_421055.1 or NP_422063.1.
- DTDP-4-dehydro-6-deoxy-L-mannose + H+ + NADPH → DTDP-L-rhamnose + NADP+ in the cytosol. DTDP-4-dehydrorhamnose reductase (EC 1.1.1.133), encoded by NP_419956.1 or NP_422409.1.
- H2O + Undecaprenyl diphosphate → H+ + Phosphate + Undecaprenyl phosphate in the cytosol. Undecaprenyl-diphosphatase, encoded by NP_422399.1.
- Undecaprenyl phosphate + Uridine 5''-diphospho-{beta}-4-deoxy-4-amino-L-arabinose → Undecaprenyl phosphate-4-amino-4-deoxy-L-arabinose + UDP in the cytosol. Undecaprenyl phosphate 4-amino-4-deoxy L-arabinose synthase, encoded by NP_419288.1.
- GDP-D-mannose + H2O → GMP + 2 H+ + D-Mannose 1-phosphate in the cytosol. GDP-mannose phyrophosphatase (EC 3.6.1.21), encoded by NP_422324.1.
- GDP + H+ + D-Mannose 1-phosphate → GDP-D-mannose + Phosphate in the cytosol. Mannose-1-phosphate guanylyltransferase (GDP) (EC 2.7.7.22), encoded by NP_422412.1.

Genes: NP_420719.1, NP_422514.1, NP_420099.1, NP_420485.1, NP_420616.1, NP_421140.1, NP_421454.1, NP_421870.1, NP_420182.1, NP_420255.1, NP_420488.1, NP_422513.1, NP_420541.1, NP_420487.1, NP_421346.1, NP_420381.1, NP_422511.1, NP_422443.1, NP_419009.1, NP_419011.1, NP_419782.1, NP_419968.1, NP_421107.1, NP_422330.1, NP_422431.1, NP_422324.1, NP_418937.1, NP_419263.1, NP_419354.1, NP_422497.1, NP_422412.1, NP_420964.1, NP_419127.1, NP_421055.1, NP_422063.1, NP_418936.1, NP_419956.1, NP_422409.1, NP_421361.1, NP_421153.1, NP_421354.1, NP_421359.1, NP_421349.1, NP_421348.1, NP_422399.1, NP_421182.1, NP_421360.1, NP_419288.1